One subsystem of NCI_H23_Zielinski_2017_core (PhysiCelldFBA/dfba_sbml_models), a genome-scale metabolic model of Homo sapiens: 21 reactions and 22 genes.
The model file names no subsystems; reactions are grouped by the subsystem or pathway that their identifiers have in BiGG, VMH, KEGG or MetaCyc, so a group may be only a fragment of its pathway.

1. isoleucine transaminase, EC 2.6.1.42
   2-Oxoglutarate + L-Isoleucine <-> (S)-3-Methyl-2-oxopentanoate + L-Glutamate  (cytosol)
   Genes: BCAT1

2. leucine transaminase, EC 2.6.1.42, 2.6.1.6, 2.6.1.67
   2-Oxoglutarate + L-Leucine <-> 4-Methyl-2-oxopentanoate + L-Glutamate  (cytosol)
   Genes: BCAT1

3. valine transaminase, EC 2.6.1.42, 2.6.1.6
   2-Oxoglutarate + L-Valine <-> 3-Methyl-2-oxobutanoate + L-Glutamate  (cytosol)
   Genes: BCAT1

4. 2-oxoisovalerate dehydrogenase (acylating; 4-methyl-2-oxopentaoate), mitochondrial, EC 1.2.1, 1.2.1.25
   4-Methyl-2-oxopentanoate + Coenzyme A + Nicotinamide adenine dinucleotide -> CO2 + Isovaleryl-CoA + Nicotinamide adenine dinucleotide - reduced  (mitochondrion)
   Genes: (BCKDHA and BCKDHB and DBT and DLD) or (BCKDHA and BCKDHB and DBT and DLD)

5. acyl-CoA dehydrogenase (isovaleryl-CoA), mitochondrial, EC 1.3.8.4, 1.3.8.7, 1.3.99.10
   Flavin adenine dinucleotide oxidized + Isovaleryl-CoA -> 3-Methylbut-2-enoyl-CoA + Flavin adenine dinucleotide reduced  (mitochondrion)
   Genes: IVD

6. methylcrotonoyl-CoA carboxylase, mitochondrial, EC 6.4.1.4
   3-Methylbut-2-enoyl-CoA + ATP + Bicarbonate <-> 3-Methylglutaconyl-CoA + ADP + H+ + Phosphate  (mitochondrion)
   Genes: MCCC1 and MCCC2

7. methylglutaconyl-CoA hydratase (reversible), mitochondrial, EC 4.2.1.18
   3-Methylglutaconyl-CoA + H2O <-> Hydroxymethylglutaryl-CoA  (mitochondrion)
   Genes: AUH

8. 2-oxoisovalerate dehydrogenase (acylating; 3-methyl-2-oxobutanoate), mitochondrial, EC 1.2.1.25
   3-Methyl-2-oxobutanoate + Coenzyme A + Nicotinamide adenine dinucleotide -> CO2 + Isobutyryl-CoA + Nicotinamide adenine dinucleotide - reduced  (mitochondrion)
   Genes: (BCKDHA and BCKDHB and DBT and DLD) or (BCKDHA and BCKDHB and DBT and DLD)

9. acyl-CoA dehydrogenase (isobutyryl-CoA), mitochondrial, EC 1.3.8, 1.3.99.3
   Flavin adenine dinucleotide oxidized + Isobutyryl-CoA -> 2-Methylprop-2-enoyl-CoA + Flavin adenine dinucleotide reduced  (mitochondrion)
   Genes: ACADM or ACAD8

10. 3-hydroxyacyl-CoA dehydratase (3-hydroxyisobutyryl-CoA) (mitochondria), EC 4.2.1.17
   2-Methylprop-2-enoyl-CoA + H2O <-> (S)-3-Hydroxyisobutyryl-CoA  (mitochondrion)
   Genes: ECHS1 or (HADHA and HADHB)

11. 3-hydroxyisobutyryl-CoA hydrolase, mitochondrial, EC 3.1.2.4
   (S)-3-Hydroxyisobutyryl-CoA + H2O -> 3-Hydroxy-2-methylpropanoate + Coenzyme A + H+  (mitochondrion)

12. 3-hydroxyisobutyrate dehydrogenase, mitochondrial, EC 1.1.1.31
   3-Hydroxy-2-methylpropanoate + Nicotinamide adenine dinucleotide <-> 2-Methyl-3-oxopropanoate + H+ + Nicotinamide adenine dinucleotide - reduced  (mitochondrion)
   Genes: HIBADH

13. malonate-semialdehyde dehydrogenase (acetylating), mitochondrial, EC 1.2.1.18
   2-Methyl-3-oxopropanoate + Coenzyme A + Nicotinamide adenine dinucleotide -> H+ + (R)-Methylmalonyl-CoA + Nicotinamide adenine dinucleotide - reduced  (mitochondrion)

14. methylmalonyl-CoA epimerase/racemase, EC 5.1.99.1
   (R)-Methylmalonyl-CoA <-> (S)-Methylmalonyl-CoA  (mitochondrion)
   Genes: MCEE

15. methylmalonyl-CoA mutase, EC 5.4.99.2
   (R)-Methylmalonyl-CoA <-> Succinyl-CoA  (mitochondrion)
   Genes: MMUT

16. 2-oxoisovalerate dehydrogenase (acylating; 3-methyl-2-oxopentanoate), mitochondrial, EC 1.2.1, 1.2.1.25
   (S)-3-Methyl-2-oxopentanoate + Coenzyme A + Nicotinamide adenine dinucleotide -> 2-Methylbutanoyl-CoA + CO2 + Nicotinamide adenine dinucleotide - reduced  (mitochondrion)
   Genes: (BCKDHA and BCKDHB and DBT and DLD) or (BCKDHA and BCKDHB and DBT and DLD)

17. acyl-CoA dehydrogenase (2-methylbutanoyl-CoA), mitochondrial, EC 1.3.99.3
   2-Methylbutanoyl-CoA + Flavin adenine dinucleotide oxidized -> trans-2-Methylbut-2-enoyl-CoA + Flavin adenine dinucleotide reduced  (mitochondrion)
   Genes: ACADSB or ACADM

18. 2-Methylprop-2-enoyl-CoA (2-Methylbut-2-enoyl-CoA), mitochondrial, EC 4.2.1.17
   trans-2-Methylbut-2-enoyl-CoA + H2O <-> (S)-3-Hydroxy-2-methylbutyryl-CoA  (mitochondrion)
   Genes: ECHS1 or (HADHA and HADHB)

19. 3-hydroxyacyl-CoA dehydrogenase (2-Methylacetoacetyl-CoA), mitochondrial, EC 1.1.1.178, 1.1.1.35
   (S)-3-Hydroxy-2-methylbutyryl-CoA + Nicotinamide adenine dinucleotide <-> 2-Methyl-3-acetoacetyl-CoA + H+ + Nicotinamide adenine dinucleotide - reduced  (mitochondrion)
   Genes: HSD17B10

20. acetyl-CoA C-acetyltransferase, mitochondrial, EC 2.3.1.16, 2.3.1.9
   2-Methyl-3-acetoacetyl-CoA + Coenzyme A <-> Acetyl-CoA + Propanoyl-CoA  (mitochondrion)
   Genes: ACAT1

21. Propionyl-CoA carboxylase, mitochondrial, EC 6.4.1.3
   ATP + Bicarbonate + Propanoyl-CoA -> ADP + H+ + (S)-Methylmalonyl-CoA + Phosphate  (mitochondrion)
   Genes: PCCA and PCCB

Genes: ACAT1, ACADSB, ACADM, IVD, ACAD8, ECHS1, HADHA, HADHB, HSD17B10, HIBADH, BCAT1, MCCC1, MCCC2, AUH, MCEE, MMUT, BCKDHA, BCKDHB, DBT, DLD, PCCA, PCCB

Subsystem: Valine, leucine, and isoleucine metabolism